cleanWorkspace (franciscozorrilla/Chalmers-iGEM2018): Blood group biosynthesis
Organism: an organism or community that the file does not name
31 reactions and 13 genes.

- GDP-L-fucose + lc4Cer → GDP + type I H glycolipid in the system. HMR_8262 (EC 2.4.1.69), encoded by FUT1 or FUT2.
- type I H glycolipid + UDP-N-acetyl-D-galactosamine → type I A glycolipid + UDP in the system. HMR_8263, encoded by ABO.
- type I H glycolipid + UDP-galactose → type I B glycolipid + UDP in the system. HMR_8267 (EC 2.4.1.40), encoded by ABO or ENSG00000256062.
- GDP-L-fucose + type I B glycolipid → fucgalfucgalacglcgalgluside heparan sulfate + GDP in the system. HMR_8268 (EC 2.4.1.65), encoded by FUT5 or FUT6 or FUT3.
- GDP-L-fucose + type I H glycolipid → GDP + glycolipid in the system. 3-Galactosyl-N-Acetylglucosaminide 4-Alpha-L-Fucosyltransferase (EC 2.4.1.65), encoded by FUT5 or FUT6 or FUT3.
- GDP-L-fucose + lc4Cer → GDP + glycolipid in the system. HMR_8274 (EC 2.4.1.65), encoded by FUT5 or FUT6 or FUT3.
- lc3Cer + UDP-galactose → lactoneotetraosylceramide + UDP in the system. HMR_8277 (EC 2.4.1.-), encoded by B3GNT3.
- lactoneotetraosylceramide + UDP-N-acetylglucosamine → nLc5Cer + UDP in the system. HMR_8278 (EC 2.4.1.-), encoded by B3GNT2.
- GDP-L-fucose + lactoneotetraosylceramide → GDP + type II H glycolipid in the system. HMR_8280 (EC 2.4.1.69), encoded by FUT1 or FUT2.
- type II H glycolipid + UDP-galactose → galfuc12gal14acglcgalgluside heparan sulfate + UDP in the system. HMR_8281 (EC 2.4.1.40), encoded by ABO or ENSG00000256062.
- type II H glycolipid + UDP-N-acetyl-D-galactosamine → acgalfuc12gal14acglcgalgluside heparan sulfate + UDP in the system. HMR_8284 (EC 2.4.1.40), encoded by ABO or ENSG00000256062.
- acgalfuc12gal14acglcgalgluside heparan sulfate + UDP-galactose → galacgalfuc12gal14acglcgalgluside heparan sulfate + UDP in the system. HMR_8285 (EC 2.4.1.-), encoded by B3GNT3.
- galacgalfuc12gal14acglcgalgluside heparan sulfate + GDP-L-fucose → GDP + type III H glycolipid in the system. HMR_8286 (EC 2.4.1.69), encoded by FUT1 or FUT2.
- GDP-L-fucose + type II H glycolipid → GDP + glycolipid in the system. HMR 8287 (EC 2.4.1.-), encoded by FUT9.
- GDP-L-fucose + lactoneotetraosylceramide → GDP + lacto-N-fucopentaosyl-III-ceramide in the system. HMR_8322 (EC 2.4.1.-), encoded by FUT9.
- CMP-N-acetylneuraminate + lactoneotetraosylceramide → CMP + sialyl-3-paragloboside in the system. HMR_8325 (EC 2.4.99.10), encoded by ST3GAL6.
- UDP-N-acetyl-D-galactosamine + VI2Fuc-nLc6 → acgalfucgalacglcgal14acglcgalgluside heparan sulfate + UDP in the system. HMR_8292 (EC 2.4.1.40), encoded by ABO or ENSG00000256062.
- acgalfucgalacglcgal14acglcgalgluside heparan sulfate + UDP-galactose → galacgalfucgalacglcgal14acglcgalgluside heparan sulfate + UDP in the system. HMR_8293 (EC 2.4.1.-), encoded by B3GNT3.
- galacgalfucgalacglcgal14acglcgalgluside heparan sulfate + GDP-L-fucose → fucgalacgalfucgalacglcgal14acglcgalgluside heparan sulfate + GDP in the system. HMR_8294 (EC 2.4.1.69), encoded by FUT1 or FUT2.
- fucgalacgalfucgalacglcgal14acglcgalgluside heparan sulfate + UDP-N-acetyl-D-galactosamine → type IIIAb + UDP in the system. HMR_8295 (EC 2.4.1.40), encoded by ABO or ENSG00000256062.
- UDP-galactose + VI2Fuc-nLc6 → galfucgalacglcgal14acglcgalgluside heparan sulfate + UDP in the system. HMR_8298 (EC 2.4.1.40), encoded by ABO or ENSG00000256062.
- 2 GDP-L-fucose + nLc6Cer → fucfucgalacglcgalacglcgal14acglcgalgluside heparan sulfate + 2 GDP in the system. HMR_8301 (EC 2.4.1.69), encoded by FUT1 or FUT2.
- fucfucgalacglcgalacglcgal14acglcgalgluside heparan sulfate + 2 UDP-galactose → galgalfucfucgalacglcgalacglcgal14acglcgalgluside heparan sulfate + 2 UDP in the system. HMR_8302 (EC 2.4.1.40), encoded by ABO or ENSG00000256062.
- GDP-L-fucose + nLc8Cer → fucgalacglc13galacglcgal14acglcgalgluside heparan sulfate + GDP in the system. HMR_8307 (EC 2.4.1.-), encoded by FUT9.
- fucgalacglc13galacglcgal14acglcgalgluside heparan sulfate + GDP-L-fucose → fucfucgalacglc13galacglcgal14acglcgalgluside heparan sulfate + GDP in the system. HMR_8308 (EC 2.4.1.-), encoded by FUT9.
- fucfucgalacglc13galacglcgal14acglcgalgluside heparan sulfate + GDP-L-fucose → fucfucfucgalacglc13galacglcgal14acglcgalgluside heparan sulfate + GDP in the system. HMR_8309 (EC 2.4.1.-), encoded by FUT9.
- CMP-N-acetylneuraminate + lc4Cer → acngalacglcgalgluside heparan sulfate + CMP in the system. HMR_8318 (EC 2.4.99.6), encoded by ST3GAL4 or ST3GAL3.
- acngalacglcgalgluside heparan sulfate + GDP-L-fucose → GDP + IV3Neu5Ac,III4Fuc-Lc4Cer in the system. HMR_8319, encoded by FUT3.
- GDP-L-fucose + VI2Fuc-nLc6 → fucfucgalacglcgal14acglcgalgluside heparan sulfate + GDP in the system. HMR_8330 (EC 2.4.1.-), encoded by FUT9.
- fucfucgalacglcgal14acglcgalgluside heparan sulfate + GDP-L-fucose → fucfucfucgalacglcgal14acglcgalgluside heparan sulfate + GDP in the system. HMR_8331 (EC 2.4.1.-), encoded by FUT9.
- GDP-L-fucose + V3Fuc-nLc6Cer → fucfuc132galacglcgal14acglcgalgluside heparan sulfate + GDP in the system. HMR_8333 (EC 2.4.1.-), encoded by FUT9.

Genes: FUT1, FUT2, ABO, ENSG00000256062, FUT5, FUT6, FUT3, B3GNT3, B3GNT2, FUT9, ST3GAL4, ST3GAL3, ST3GAL6